D-Glutamine and D-glutamate metabolism in Lacticaseibacillus rhamnosus
Subsystem of Lactobacillus rhamnosus strain 526_LRHA (Tjmoutinho/Lactobacillus), a genome-scale metabolic model of Lacticaseibacillus rhamnosus. It holds 3 reactions and 3 genes.
The model file names no subsystems; reactions are grouped by the subsystem or pathway that their identifiers have in BiGG, VMH, KEGG or MetaCyc, so a group may be only a fragment of its pathway.

reaction | equation | compartment | EC | gene rule | PMID
rxn00193_c: glutamate racemase | L-Glutamate <=> D-Glutamate | cytosol | 5.1.1.3 | 47715__SBML_DOThSBML_DOT__peg_._2111 or 47715__SBML_DOThSBML_DOT__peg_._277 | -
rxn02008_c: UDP-N-acetylmuramoyl-L-alanine:D-glutamate ligase(ADP-forming) | ATP + D-Glutamate + UDP-N-acetylmuramoyl-L-alanine => ADP + Phosphate + H+ + UDP-N-acetylmuramoyl-L-alanyl-D-glutamate | cytosol | 6.3.2.9 | 47715__SBML_DOThSBML_DOT__peg_._2437 | -
rxn02286_c: UDP-N-acetylmuramate:L-alanine ligase (ADP-forming) | ATP + L-Alanine + UDP-MurNAc => ADP + Phosphate + H+ + UDP-N-acetylmuramoyl-L-alanine | cytosol | 6.3.2.8 | - | -

Genes: 47715__SBML_DOThSBML_DOT__peg_._2437, 47715__SBML_DOThSBML_DOT__peg_._2111, 47715__SBML_DOThSBML_DOT__peg_._277